Lipids in Shewanella oneidensis MR-1
Subsystem of sone (cdanielmachado/carveme), a genome-scale metabolic model of Shewanella oneidensis MR-1. It holds 5 reactions and 6 genes.
The model file names no subsystems; reactions are grouped by the subsystem or pathway that their identifiers have in BiGG, VMH, KEGG or MetaCyc, so a group may be only a fragment of its pathway.

- Acetyl-CoA + Decanoyl CoA ⇌ 3-Oxododecanoyl-CoA + CoA in the cytosol. Acetyl CoA C acyltransferase  decanoyl CoA (EC 2.3.1.16), no gene assigned.
- Acetyl-CoA + Dodecanoyl CoA n C120CoA ⇌ 3-Oxotetradecanoyl-CoA + CoA in the cytosol. Acetyl CoA C acyltransferase  dodecanoyl CoA, no gene assigned.
- NAD+ + Decanoyl CoA ⇌ Trans-Dec-2-enoyl-CoA + H+ + NADH in the cytosol. Acyl CoA dehydrogenase  decanoyl CoA (EC 1.1.1, 1.3.99.3), encoded by SO1679.
- NAD+ + Dodecanoyl CoA n C120CoA ⇌ H+ + NADH + Trans Dodec 2 enoyl CoA in the cytosol. Acyl CoA dehydrogenase  dodecanoyl CoA, encoded by SO1679.
- Acetyl-CoA + 17 H+ + 6 Malonyl-CoA + 12 NADPH → 6 CO2 + 7 CoA + 5 H2O + 12 NADP+ + Tetradecanoate (n-C14:0) in the cytosol. B-ketoacyl synthetase (n-C14:0) (EC 2.3.1.41), encoded by SO1742 or (SO2853 and SO3263 and SO4383) or (SO3263 and SO4372 and SO4383).